Phenylalanine metabolism in Lacticaseibacillus rhamnosus
Subsystem of Lactobacillus rhamnosus PEL6 (Tjmoutinho/Lactobacillus), a genome-scale metabolic model of Lacticaseibacillus rhamnosus. It holds 3 reactions and 6 genes.
The model file names no subsystems; reactions are grouped by the subsystem or pathway that their identifiers have in BiGG, VMH, KEGG or MetaCyc, so a group may be only a fragment of its pathway.

1. 2-phenylacetamide amidohydrolase (rxn01843_c), EC 3.5.1.4
   H2O + H+ + 2-Phenylacetamide <-> NH3 + PACT  (cytosol)
   Genes: 1457396_._3_._peg_._2328

2. acetaldehyde:NAD+ oxidoreductase (CoA-acetylating) (rxn00171_c), EC 1.2.1.10
   NAD + CoA + Acetaldehyde <-> NADH + Acetyl-CoA + H+  (cytosol)
   Genes: 1457396_._3_._peg_._1933

3. L-Phenylalanine:2-oxoglutarate aminotransferase (rxn00493_c), EC 2.6.1.1, 2.6.1.5, 2.6.1.57
   2-Oxoglutarate + L-Phenylalanine <-> L-Glutamate + Phenylpyruvate  (cytosol)
   Genes: (1457396_._3_._peg_._2721 or 1457396_._3_._peg_._2855) or (1457396_._3_._peg_._134 or 1457396_._3_._peg_._145)